Cardiolipin Biosynthesis CL(18:2(9Z,12Z)/14:0/20:4(5Z,8Z,11Z,14Z)/16:0) (SMP0656559)

Organism: Rattus norvegicus
Category: Metabolite Pathway / Metabolic
Propagated by homology from SMP0216753

Description:
Cardiolipin (CL) is an important component of the inner mitochondrial membrane where it constitutes about 20% of the total lipid composition. It is essential for the optimal function of numerous enzymes that are involved in mitochondrial energy metabolism (Wikipedia). Cardiolipin biosynthesis occurs mainly in the mitochondria, but there also exists an alternative synthesis route for CDP-diacylglycerol that takes place in the endoplasmic reticulum. This second route may supplement this pathway. All membrane-localized enzymes are coloured dark green in the image. First, dihydroxyacetone phosphate (or glycerone phosphate) from glycolysis is used by the cytosolic enzyme glycerol-3-phosphate dehydrogenase [NAD(+)] to synthesize sn-glycerol 3-phosphate. Second, the mitochondrial outer membrane enzyme glycerol-3-phosphate acyltransferase esterifies an acyl-group to the sn-1 position of sn-glycerol 3-phosphate to form 1-acyl-sn-glycerol 3-phosphate (lysophosphatidic acid or LPA). Third, the enzyme 1-acyl-sn-glycerol-3-phosphate acyltransferase converts LPA into phosphatidic acid (PA or 1,2-diacyl-sn-glycerol 3-phosphate) by esterifying an acyl-group to the sn-2 position of the glycerol backbone. PA is then transferred to the inner mitochondrial membrane to continue cardiolipin synthesis. Fourth, magnesium-dependent phosphatidate cytidylyltransferase catalyzes the conversion of PA into CDP-diacylglycerol. Fifth, CDP-diacylglycerol--glycerol-3-phosphate 3-phosphatidyltransferase synthesizes phosphatidylglycerophosphate (PGP). Sixth, phosphatidylglycerophosphatase and protein-tyrosine phosphatase dephosphorylates PGP to form phosphatidylglycerol (PG). Last, cardiolipin synthase catalyzes the synthesis of cardiolipin by transferring a phosphatidyl group from a second CDP-diacylglycerol to PG. It requires a divalent metal cation cofactor.

References:
PMID 15057822, PMID 22673903, PMID 15489334, PMID 15632090